One subsystem of 370_genome (pavan-kumar-s/community_modelling), a genome-scale metabolic model of an organism or community that the file does not name: 5 reactions and 1 gene.

- H2O + GTP → 2 H+ + Formate + 7,8-Dihydroneopterin 3'-triphosphate in the cytosol. GTP 7,8-8,9-dihydrolase (EC 3.5.4.16), encoded by NODE_2_335832_335236.
- H2O + Formamidopyrimidine nucleoside triphosphate ⇌ H+ + Formate + 2,5-Diaminopyrimidine nucleoside triphosphate in the cytosol. formamidopyrimidine nucleoside triphosphate amidohydrolase (EC 3.5.4.16), encoded by NODE_2_335832_335236.
- 2,5-Diaminopyrimidine nucleoside triphosphate ⇌ 2,5-Diamino-6-(5'-triphosphoryl-3',4'-trihydroxy-2'-oxopentyl)- amino-4-oxopyrimidine in the cytosol. 2,5-Diaminopyrimidine nucleoside triphosphate mutase (EC 3.5.4.16), encoded by NODE_2_335832_335236.
- 2,5-Diamino-6-(5'-triphosphoryl-3',4'-trihydroxy-2'-oxopentyl)- amino-4-oxopyrimidine → H2O + 7,8-Dihydroneopterin 3'-triphosphate in the cytosol. 2-Amino-4-hydroxy-6-(erythro-1,2,3-trihydroxypropyl) dihydropteridine triphosphate hydrolase (EC 3.5.4.16), encoded by NODE_2_335832_335236.
- H2O + GTP → H+ + Formamidopyrimidine nucleoside triphosphate in the cytosol. GTP 8,9-hydrolase (EC 3.5.4.16), encoded by NODE_2_335832_335236.

Subsystem: preQ0 biosynthesis